# Cardiolipin Biosynthesis CL(20:2(11Z,14Z)/22:5(7Z,10Z,13Z,16Z,19Z)/20:3(11Z,14Z,17Z)/18:2(9Z,12Z)) (SMP0341574)

Organism: Mus musculus
Category: Metabolite Pathway / Metabolic

## Summary
Cardiolipin (CL) is an important component of the inner mitochondrial membrane where it constitutes about 20% of the total lipid composition. It is essential for the optimal function of numerous enzymes that are involved in mitochondrial energy metabolism (Wikipedia). Cardiolipin biosynthesis occurs mainly in the mitochondria, but there also exists an alternative synthesis route for CDP-diacylglycerol that takes place in the endoplasmic reticulum. This second route may supplement this pathway. All membrane-localized enzymes are coloured dark green in the image. First, dihydroxyacetone phosphate (or glycerone phosphate) from glycolysis is used by the cytosolic enzyme glycerol-3-phosphate dehydrogenase [NAD(+)] to synthesize sn-glycerol 3-phosphate. Second, the mitochondrial outer membrane enzyme glycerol-3-phosphate acyltransferase esterifies an acyl-group to the sn-1 position of sn-glycerol 3-phosphate to form 1-acyl-sn-glycerol 3-phosphate (lysophosphatidic acid or LPA). Third, the enzyme 1-acyl-sn-glycerol-3-phosphate acyltransferase converts LPA into phosphatidic acid (PA or 1,2-diacyl-sn-glycerol 3-phosphate) by esterifying an acyl-group to the sn-2 position of the glycerol backbone. PA is then transferred to the inner mitochondrial membrane to continue cardiolipin synthesis. Fourth, magnesium-dependent phosphatidate cytidylyltransferase catalyzes the conversion of PA into CDP-diacylglycerol. Fifth, CDP-diacylglycerol--glycerol-3-phosphate 3-phosphatidyltransferase synthesizes phosphatidylglycerophosphate (PGP). Sixth, phosphatidylglycerophosphatase and protein-tyrosine phosphatase dephosphorylates PGP to form phosphatidylglycerol (PG). Last, cardiolipin synthase catalyzes the synthesis of cardiolipin by transferring a phosphatidyl group from a second CDP-diacylglycerol to PG. It requires a divalent metal cation cofactor.

## References
PMID 3027100, PMID 3755721, PMID 3015943, PMID 1721057, PMID 16682971, PMID 16141072